Thiamine metabolism in Bifidobacteriaceae bacterium NR044
Subsystem of 2676752.3 (emmamglass/Gardnerella_Pangenome), a genome-scale metabolic model of Bifidobacteriaceae bacterium NR044. It holds 8 reactions and 6 genes.
The model file names no subsystems; reactions are grouped by the subsystem or pathway that their identifiers have in BiGG, VMH, KEGG or MetaCyc, so a group may be only a fragment of its pathway.
Identifiers like gva:HMPREF0424_1286 are KEGG genes, often of other species, which seem to stand in for this genome's matching genes.

1. glycine oxidase (rxn07295_c), EC 1.4.3.19
   Glycine → Iminoglycine + 2 H+  (cytosol)
   Genes: gva:HMPREF0424_1286

2. Hydroxymethylpyrimidine Kinase (Phosphorylating) (rxn28046_c), EC 2.7.1.49
   Toxopyrimidine + ATP ⇌ ADP + H+ + 4-Amino-5-phosphomethyl-2-methylpyrimidine  (cytosol)
   Genes: gva:HMPREF0424_1159

3. Hydroxymethylpyrimidine Phosphokinase (rxn28109_c), EC 2.7.4.7
   4-Amino-5-phosphomethyl-2-methylpyrimidine + ATP ⇌ 4-Amino-2-methyl-5-diphosphomethylpyrimidine + ADP  (cytosol)
   Genes: gva:HMPREF0424_1159

4. Hydroxyethylthiazole Kinase (rxn31983_c), EC 2.7.1.50
   4-Methyl-5--2-hydroxyethyl-thiazole + ATP ⇌ 4-Methyl-5--2-phosphoethyl-thiazole + ADP + H+  (cytosol)
   Genes: gva:HMPREF0424_1158

5. rxn02485 (rxn02485_c)
   Toxopyrimidine → AIR  (cytosol)
   Genes: gva:HMPREF0424_0892

6. Thiamine Pyrophosphokinase (rxn32226_c), EC 2.7.6.2
   Thiamin + ATP ⇌ TPP + AMP + H+  (cytosol)
   Genes: gva:HMPREF0424_0473

7. Thiamin Diphosphate Phosphohydrolase (rxn31790_c), EC 3.6.1.15
   H2O + TPP ⇌ Phosphate + H+ + Thiamine phosphate  (cytosol)
   Genes: psuu:Psuf_007680

8. Rxnqt-4191.D (rxn33098_c), EC 3.1.3.-, 3.1.3.100, 3.1.3.2
   Thiamine phosphate + H2O → Phosphate + H+ + Thiamin  (cytosol)
   Genes: psuu:Psuf_007680